One subsystem of AGORA 1.03 Dialister invisus DSM 15470, a genome-scale metabolic model of Dialister invisus DSM 15470: 7 reactions and 6 genes.

reaction | equation | compartment | EC | gene rule | PMID
Erythrose 4-phosphate dehydrogenase | D-Erythrose 4-phosphate + H2O + NAD+ ⇌ 4-Phospho-D-erythronate + 2 H+ + NADH | cytosol | 1.2.1.72 | 592028.3.peg.454 | -
Erythronate 4-phosphate (4per) dehydrogenase | 4-Phospho-D-erythronate + NAD+ ⇌ H+ + NADH + 2-Oxo-3-hydroxy-4-phosphobutanoate | cytosol | 1.1.1.290 | 592028.3.peg.401 or 592028.3.peg.639 | -
O-Phospho-4-hydroxy-L-threonine:2-oxoglutarate aminotransferase | L-glutamate(1-) + 2-Oxo-3-hydroxy-4-phosphobutanoate ⇌ 2-Oxoglutarate + O-Phospho-4-hydroxy-L-threonine | cytosol | 2.6.1.52 | 592028.3.peg.638 | -
4-Hydroxy-L-threonine synthase | H2O + O-Phospho-4-hydroxy-L-threonine → 4-Hydroxy-L-threonine + phosphate | cytosol | 4.2.3, 4.2.3.1 | g.2571.peg.374 | -
Pyridoxamine Kinase | ATP + Pyridoxamine → ADP + H+ + Pyridoxamine 5-phosphate | cytosol | 2.7.1.35 | g.2571.peg.1426 | -
Pyridoxal Kinase | ATP + Pyridoxal → ADP + H+ + Pyridoxal 5-phosphate | cytosol | 2.7.1.35 | g.2571.peg.1426 | -
Pyridoxine Kinase | ATP + Pyridoxine → ADP + H+ + Pyridoxine 5-phosphate | cytosol | 2.7.1.35 | g.2571.peg.1426 | -

Genes: g.2571.peg.374, 592028.3.peg.454, 592028.3.peg.638, 592028.3.peg.401, 592028.3.peg.639, g.2571.peg.1426

Subsystem: Vitamin B6 metabolism